Organism: Homo sapiens
Category: Metabolic

## Summary
A triglyceride (TG, triacylglycerol, TAG, or triacylglyceride) is an ester derived from glycerol and three fatty acids. Triglycerides are the main constituents of body fat in humans and other animals, as well as vegetable fat. They are also present in the blood to enable the bidirectional transference of adipose fat and blood glucose from the liver, and are a major component of human skin oils. (Wikipedia) De novo biosynthesis of triglycerides is also known as the phosphatidic acid pathway, and it is mainly associated with the liver and adipose tissue. All membrane-localized enzymes are coloured dark green in the image. First, dihydroxyacetone phosphate (or glycerone phosphate) from glycolysis is used by the cytosolic enzyme glycerol-3-phosphate dehydrogenase [NAD(+)] to synthesize sn-glycerol 3-phosphate. Second, the mitochondrial outer membrane enzyme glycerol-3-phosphate acyltransferase esterifies an acyl-group to the sn-1 position of sn-glycerol 3-phosphate to form 1-acyl-sn-glycerol 3-phosphate (lysophosphatidic acid or LPA). The next three steps are localized to the endoplasmic reticulum membrane. The enzyme 1-acyl-sn-glycerol-3-phosphate acyltransferase converts LPA into phosphatidic acid (1,2-diacyl-sn-glycerol 3-phosphate) by esterifying an acyl-group to the sn-2 position of the glycerol backbone. Next, magnesium-dependent phosphatidate phosphatase catalyzes the conversion of phosphatidic acid into diacylglycerol. Last, the enzyme diacylglycerol O-acyltransferase synthesizes triacylglycerol from diacylglycerol and a fatty acyl-CoA.

## Reactions
1. NADH + Dihydroxyacetone phosphate + Hydrogen Ion => NAD + Glycerol 3-phosphate; enzyme: Glycerol-3-phosphate dehydrogenase [NAD(+)], cytoplasmic (GPD1)
2. Palmityl-CoA + Glycerol 3-phosphate => Coenzyme A + LPA(16:0/0:0); enzyme: Glycerol-3-phosphate acyltransferase 1, mitochondrial (GPAM)
3. Tetracosanoyl-CoA + LPA(16:0/0:0) => Coenzyme A + PA(16:0/24:0); enzyme: 1-acyl-sn-glycerol-3-phosphate acyltransferase alpha (AGPAT1)
4. Water + PA(16:0/24:0) => DG(16:0/24:0/0:0) + Phosphate; enzyme: Phosphatidate phosphatase LPIN1 (LPIN1)
5. Dihomo-gamma-Linolenoyl-CoA + DG(16:0/24:0/0:0) => Coenzyme A + TG(16:0/24:0/20:3(8Z,11Z,14Z)); enzyme: Diacylglycerol O-acyltransferase 1 (DGAT1)

## Linked pathways
Glycolysis via Dihydroxyacetone phosphate

## Proteins
Glycerol-3-phosphate acyltransferase 1, mitochondrial (GPAM, Q9HCL2); Glycerol-3-phosphate dehydrogenase [NAD(+)], cytoplasmic (GPD1, P21695); 1-acyl-sn-glycerol-3-phosphate acyltransferase alpha (AGPAT1, Q99943); Diacylglycerol O-acyltransferase 1 (DGAT1, O75907); Phosphatidate phosphatase LPIN1 (LPIN1, Q14693)

## Metabolites
Coenzyme A; DG(16:0/24:0/0:0); Dihomo-gamma-Linolenoyl-CoA; Dihydroxyacetone phosphate; Glycerol 3-phosphate; Hydrogen Ion; LPA(16:0/0:0); NAD; NADH; PA(16:0/24:0); Palmityl-CoA; Phosphate; TG(16:0/24:0/20:3(8Z,11Z,14Z)); Tetracosanoyl-CoA; Water

## References
PMID 18238778, PMID 21873652, PMID 16214399, PMID 8944226, PMID 24549054, PMID 7772607, PMID 14702039, PMID 17974005

Pathway: De Novo Triacylglycerol Biosynthesis TG(16:0/24:0/20:3(8Z,11Z,14Z)) (SMP0032834, PW033734)